# Cardiolipin Biosynthesis CL(i-15:0/i-18:0/i-19:0/i-21:0) (PW551640)

Organism: Mus musculus
Category: Metabolic
Propagated by homology from PW485239

## Reactions among these elements
1. Dihydroxyacetone phosphate + NADH => Glycerol 3-phosphate + NAD; enzyme: Glycerol-3-phosphate dehydrogenase [NAD(+)], cytoplasmic (Gpd1)
2. Isopentadecanoyl-CoA + Glycerol 3-phosphate => Coenzyme A + LysoPA(i-15:0/0:0); enzyme: Glycerol-3-phosphate acyltransferase

## Proteins
Glycerol-3-phosphate dehydrogenase [NAD(+)], cytoplasmic (Gpd1, P13707); Glycerol-3-phosphate dehydrogenase [NAD(+)], cytoplasmic (Gpd1, Q5DTS5); 1-Acyl-sn-glycerol-3-phosphate acyltransferase epsilon (Agpat5, Q9D1E8); 1-acyl-sn-glycerol-3-phosphate acyltransferase epsilon (Agpat5, Q8CGN6); Phosphatidate cytidylyltransferase 2 (Cds2, Q99L43); Phosphatidate cytidylyltransferase 2 (Cds2, Q6NSU1); CDP-diacylglycerol--glycerol-3-phosphate 3-phosphatidyltransferase, mitochondrial (Pgs1, Q8BHF7); CDP-diacylglycerol--glycerol-3-phosphate 3-phosphatidyltransferase, mitochondrial (Pgs1, Q8R4R7); Phosphatidylglycerophosphatase and protein-tyrosine phosphatase 1 (Ptpmt1, Q66GT5); Phosphatidylglycerophosphatase and protein-tyrosine phosphatase 1 (Ptpmt1, Q9D622); Glycerol-3-phosphate acyltransferase; Cardiolipin synthase

## Genes in the diagram
Gpam, Crls1

## Metabolites
CDP-DG(i-15:0/i-18:0); CDP-DG(i-19:0/i-21:0); Coenzyme A; Cytidine monophosphate; Cytidine triphosphate; Dihydroxyacetone phosphate; Glycerol 3-phosphate; Hydrogen Ion; Isooctadecanoyl-CoA; Isopentadecanoyl-CoA; LysoPA(i-15:0/0:0); NAD; NADH; PG(16:0/16:0); Phosphate; Pyrophosphate; Water

## Description
Cardiolipin (CL) is an important component of the inner mitochondrial membrane where it constitutes about 20% of the total lipid composition. It is essential for the optimal function of numerous enzymes that are involved in mitochondrial energy metabolism (Wikipedia). Cardiolipin biosynthesis occurs mainly in the mitochondria, but there also exists an alternative synthesis route for CDP-diacylglycerol that takes place in the endoplasmic reticulum. This second route may supplement this pathway. All membrane-localized enzymes are coloured dark green in the image. First, dihydroxyacetone phosphate (or glycerone phosphate) from glycolysis is used by the cytosolic enzyme glycerol-3-phosphate dehydrogenase [NAD(+)] to synthesize sn-glycerol 3-phosphate. Second, the mitochondrial outer membrane enzyme glycerol-3-phosphate acyltransferase esterifies an acyl-group to the sn-1 position of sn-glycerol 3-phosphate to form 1-acyl-sn-glycerol 3-phosphate (lysophosphatidic acid or LPA). Third, the enzyme 1-acyl-sn-glycerol-3-phosphate acyltransferase converts LPA into phosphatidic acid (PA or 1,2-diacyl-sn-glycerol 3-phosphate) by esterifying an acyl-group to the sn-2 position of the glycerol backbone. PA is then transferred to the inner mitochondrial membrane to continue cardiolipin synthesis. Fourth, magnesium-dependent phosphatidate cytidylyltransferase catalyzes the conversion of PA into CDP-diacylglycerol. Fifth, CDP-diacylglycerol--glycerol-3-phosphate 3-phosphatidyltransferase synthesizes phosphatidylglycerophosphate (PGP). Sixth, phosphatidylglycerophosphatase and protein-tyrosine phosphatase dephosphorylates PGP to form phosphatidylglycerol (PG). Last, cardiolipin synthase catalyzes the synthesis of cardiolipin by transferring a phosphatidyl group from a second CDP-diacylglycerol to PG. It requires a divalent metal cation cofactor.